One subsystem of Cola (uditakankananonononono/mega27-02-virtual-cell), a genome-scale metabolic model of an organism or community that the file does not name: 7 reactions and 4 genes.
The model file names no subsystems; reactions are grouped by the subsystem or pathway that their identifiers have in BiGG, VMH, KEGG or MetaCyc, so a group may be only a fragment of its pathway.

1. 4 Hydroxyphenylpyruvateoxygen oxidoreductase, EC 1.13.11.27
   3-(4-Hydroxyphenyl)pyruvate + O2 -> CO2 + Homogentisate  (cytosol)
   Genes: Echvi_2983

2. Homogentisateoxygen 1 2 oxidoreductase  decyclizing, EC 1.13.11.5
   Homogentisate + O2 -> 4 Maleylacetoacetate + H+  (cytosol)

3. Maleylacetoacetate isomerase, EC 5.2.1.2
   4 Maleylacetoacetate -> 4 Fumarylacetoacetate  (cytosol)

4. Fumarylacetoacetase, EC 3.7.1.2
   4 Fumarylacetoacetate + H2O -> Acetoacetate + Fumarate + H+  (cytosol)
   Genes: Echvi_2481

5. 3-Hydroxy-L-tyrosine carboxy-lyase, EC 4.1.1.28
   3,4-Dihydroxy-L-phenylalanine + H+ -> CO2 + Dopamine  (cytosol)
   Genes: Echvi_1046

6. 2-hydroxyhepta-2,4-diene-1,7-dioate isomerase
   2-Hydroxyhepta-2-4-dienedioate <-> 2-Oxohept-3-ene-1,7-dioate  (cytosol)
   Genes: Echvi_2939

7. 2-oxo-hept-3-ene-1,7-dioate hydratase, EC 4.2.1.-
   2-Oxohept-3-ene-1,7-dioate + H2O -> 2,4-Dihydroxyhept-2-enedioate  (cytosol)

Genes: Echvi_2983, Echvi_1046, Echvi_2481, Echvi_2939

Subsystem: Tyrosine metabolism